A KEGG organism pathway
Organism: Anaerococcus prevotii (Prokaryotes > Bacteria > other Bacillota > Anaerococcus)
Genes are placed on KEGG's reference pathway by orthology. The organism may not use every step.

Reaction sequence 1:
Step 1: Dimethylallyl diphosphate + Isopentenyl diphosphate <=> Geranyl diphosphate. Dimethylallyl diphosphate + Isopentenyl diphosphate <=> Diphosphate + Geranyl diphosphate (R01658, EC 2.5.1.1). Catalysed by geranylgeranyl diphosphate synthase, type II: Apre_1029.
Step 2: Geranyl diphosphate + Isopentenyl diphosphate <=> trans,trans-Farnesyl diphosphate. Geranyl diphosphate + Isopentenyl diphosphate <=> Diphosphate + trans,trans-Farnesyl diphosphate (R02003, EC 2.5.1.10). Catalysed by geranylgeranyl diphosphate synthase, type II: Apre_1029.
Step 3: trans,trans-Farnesyl diphosphate + Isopentenyl diphosphate <=> Geranylgeranyl diphosphate. trans,trans-Farnesyl diphosphate + Isopentenyl diphosphate <=> Diphosphate + Geranylgeranyl diphosphate (R02061, EC 2.5.1.29). Catalysed by geranylgeranyl diphosphate synthase, type II: Apre_1029.

Reaction sequence 2:
Step 1: L-Serine <=> O-Acetyl-L-serine. L-Serine + Acetyl-CoA <=> O-Acetyl-L-serine + CoA (R00586, EC 2.3.1.30). Catalysed by serine O-acetyltransferase: Apre_0954.
Step 2: O-Acetyl-L-serine + Hydrogen sulfide <=> L-Cysteine. O-Acetyl-L-serine + Hydrogen sulfide <=> L-Cysteine + Acetate (R00897, EC 2.5.1.47). Catalysed by cysteine synthase: Apre_0955.

Reaction sequence 3 (genes listed for only part of it):
Step 1: GTP <=> 2,5-Diamino-6-(5-phospho-D-ribosylamino)pyrimidin-4(3H)-one. GTP + 4 H2O <=> Formate + 2,5-Diamino-6-(5-phospho-D-ribosylamino)pyrimidin-4(3H)-one + 2 Orthophosphate (R00425, EC 3.5.4.25). Catalysed by 3,4-dihydroxy 2-butanone 4-phosphate synthase / GTP cyclohydrolase II: Apre_1159.
Step 2: 2,5-Diamino-6-(5-phospho-D-ribosylamino)pyrimidin-4(3H)-one <=> 5-Amino-6-(5'-phosphoribosylamino)uracil. 2,5-Diamino-6-(5-phospho-D-ribosylamino)pyrimidin-4(3H)-one + H2O <=> 5-Amino-6-(5'-phosphoribosylamino)uracil + Ammonia (R03459, EC 3.5.4.26). Catalysed by diaminohydroxyphosphoribosylaminopyrimidine deaminase / 5-amino-6-(5-phosphoribosylamino)uracil reductase: Apre_1161.
Step 3: 5-Amino-6-(5'-phosphoribosylamino)uracil <=> 5-Amino-6-(5'-phospho-D-ribitylamino)uracil. 5-Amino-6-(5'-phospho-D-ribitylamino)uracil + NADP+ <=> 5-Amino-6-(5'-phosphoribosylamino)uracil + NADPH + H+ (R03458, EC 1.1.1.193). Catalysed by diaminohydroxyphosphoribosylaminopyrimidine deaminase / 5-amino-6-(5-phosphoribosylamino)uracil reductase: Apre_1161.
Step 4: 5-Amino-6-(5'-phospho-D-ribitylamino)uracil <=> 5-Amino-6-(1-D-ribitylamino)uracil. Reaction R07280. No gene is listed for this step.
Step 5: New starting compound: D-Ribulose 5-phosphate <=> L-3,4-Dihydroxybutan-2-one 4-phosphate. D-Ribulose 5-phosphate <=> L-3,4-Dihydroxybutan-2-one 4-phosphate + Formate (R07281, EC 4.1.99.12). Catalysed by 3,4-dihydroxy 2-butanone 4-phosphate synthase / GTP cyclohydrolase II: Apre_1159.
Step 6: 5-Amino-6-(1-D-ribitylamino)uracil + L-3,4-Dihydroxybutan-2-one 4-phosphate <=> 6,7-Dimethyl-8-(D-ribityl)lumazine. 5-Amino-6-(1-D-ribitylamino)uracil + L-3,4-Dihydroxybutan-2-one 4-phosphate <=> 6,7-Dimethyl-8-(D-ribityl)lumazine + 2 H2O + Orthophosphate (R04457, EC 2.5.1.78). Catalysed by 6,7-dimethyl-8-ribityllumazine synthase: Apre_1158.
Step 7: 6,7-Dimethyl-8-(D-ribityl)lumazine <=> Riboflavin. 2 6,7-Dimethyl-8-(D-ribityl)lumazine <=> Riboflavin + 5-Amino-6-(1-D-ribitylamino)uracil (R00066, EC 2.5.1.9). Catalysed by riboflavin synthase: Apre_1160.
Step 8: Riboflavin <=> FMN. ATP + Riboflavin <=> ADP + FMN (R00549, EC 2.7.1.26). Catalysed by riboflavin kinase / FMN adenylyltransferase: Apre_0613.
Step 9: FMN <=> FAD. ATP + FMN <=> Diphosphate + FAD (R00161, EC 2.7.7.2). Catalysed by riboflavin kinase / FMN adenylyltransferase: Apre_0613.

Reaction sequence 4 (genes listed for only part of it):
Step 1: D-Glyceraldehyde 3-phosphate + Pyruvate <=> 1-Deoxy-D-xylulose 5-phosphate. Reaction R05636. No gene is listed for this step.
Step 2: 1-Deoxy-D-xylulose 5-phosphate <=> 2-C-Methyl-D-erythritol 4-phosphate. Reaction R05688. No gene is listed for this step.
Step 3: 2-C-Methyl-D-erythritol 4-phosphate <=> 4-(Cytidine 5'-diphospho)-2-C-methyl-D-erythritol. 2-C-Methyl-D-erythritol 4-phosphate + CTP <=> 4-(Cytidine 5'-diphospho)-2-C-methyl-D-erythritol + Diphosphate (R05633, EC 2.7.7.60). Catalysed by 2-C-methyl-D-erythritol 4-phosphate cytidylyltransferase: Apre_0175.
Step 4: 4-(Cytidine 5'-diphospho)-2-C-methyl-D-erythritol <=> 2-Phospho-4-(cytidine 5'-diphospho)-2-C-methyl-D-erythritol. 4-(Cytidine 5'-diphospho)-2-C-methyl-D-erythritol + ATP <=> 2-Phospho-4-(cytidine 5'-diphospho)-2-C-methyl-D-erythritol + ADP (R05634, EC 2.7.1.148). Catalysed by 4-diphosphocytidyl-2-C-methyl-D-erythritol kinase: Apre_0491.
Step 5: 2-Phospho-4-(cytidine 5'-diphospho)-2-C-methyl-D-erythritol <=> 2-C-Methyl-D-erythritol 2,4-cyclodiphosphate. 2-Phospho-4-(cytidine 5'-diphospho)-2-C-methyl-D-erythritol <=> 2-C-Methyl-D-erythritol 2,4-cyclodiphosphate + CMP (R05637, EC 4.6.1.12). Catalysed by 2-C-methyl-D-erythritol 2,4-cyclodiphosphate synthase: Apre_0176.
Step 6: 2-C-Methyl-D-erythritol 2,4-cyclodiphosphate <=> 1-Hydroxy-2-methyl-2-butenyl 4-diphosphate. 2-C-Methyl-D-erythritol 2,4-cyclodiphosphate + 2 Reduced ferredoxin <=> 1-Hydroxy-2-methyl-2-butenyl 4-diphosphate + H2O + 2 Oxidized ferredoxin (R08689, EC 1.17.7.1). Catalysed by (E)-4-hydroxy-3-methylbut-2-enyl-diphosphate synthase: Apre_0597. Alternatively: 1-Hydroxy-2-methyl-2-butenyl 4-diphosphate + H2O + Oxidized flavodoxin <=> 2-C-Methyl-D-erythritol 2,4-cyclodiphosphate + Reduced flavodoxin (R10859, EC 1.17.7.3). Catalysed by (E)-4-hydroxy-3-methylbut-2-enyl-diphosphate synthase: Apre_0597.
Step 7: 1-Hydroxy-2-methyl-2-butenyl 4-diphosphate <=> Isopentenyl diphosphate. 1-Hydroxy-2-methyl-2-butenyl 4-diphosphate + 2 Reduced ferredoxin + 2 H+ <=> Isopentenyl diphosphate + 2 Oxidized ferredoxin + H2O (R05884, EC 1.17.7.4). Catalysed by 4-hydroxy-3-methylbut-2-en-1-yl diphosphate reductase: Apre_1019.
Step 8: Isopentenyl diphosphate <=> Dimethylallyl diphosphate (R01123, EC 5.3.3.2). Catalysed by isopentenyl-diphosphate Delta-isomerase: Apre_0190.

Reaction sequence 5 (genes listed for only part of it):
Step 1: Ammonia <=> L-Glutamine. ATP + L-Glutamate + Ammonia <=> ADP + Orthophosphate + L-Glutamine (R00253, EC 6.3.1.2). Catalysed by glutamine synthetase: Apre_0442.
Step 2: L-Glutamine <=> Carbamoyl phosphate. Reaction R00575. No gene is listed for this step.
Step 3: Carbamoyl phosphate <=> L-Citrulline. Carbamoyl phosphate + L-Ornithine <=> Orthophosphate + L-Citrulline (R01398, EC 2.1.3.3). Catalysed by ornithine carbamoyltransferase: Apre_0031, Apre_0041.
Step 4: L-Citrulline <=> N-(L-Arginino)succinate. ATP + L-Citrulline + L-Aspartate <=> AMP + Diphosphate + N-(L-Arginino)succinate (R01954, EC 6.3.4.5). Catalysed by argininosuccinate synthase: Apre_0487.
Step 5: N-(L-Arginino)succinate <=> L-Arginine. N-(L-Arginino)succinate <=> Fumarate + L-Arginine (R01086, EC 4.3.2.1). Catalysed by argininosuccinate lyase: Apre_0488.
Step 6: L-Arginine <=> CO2 + Ammonia. Reaction R13308. No gene is listed for this step.

Reaction sequence 6 (genes listed for only part of it):
Step 1: L-Valine <=> 3-Methyl-2-oxobutanoic acid. Reaction R01214. No gene is listed for this step.
Step 2: 3-Methyl-2-oxobutanoic acid <=> 2-Dehydropantoate. Reaction R01226. No gene is listed for this step.
Step 3: 2-Dehydropantoate <=> (R)-Pantoate. (R)-Pantoate + NADP+ <=> 2-Dehydropantoate + NADPH + H+ (R02472, EC 1.1.1.169). Catalysed by 2-dehydropantoate 2-reductase: Apre_0105.
Step 4: New starting compound: L-Aspartate <=> beta-Alanine. L-Aspartate <=> beta-Alanine + CO2 (R00489, EC 4.1.1.11). Catalysed by aspartate 1-decarboxylase: Apre_0118.
Step 5: (R)-Pantoate + beta-Alanine <=> Pantothenate. ATP + (R)-Pantoate + beta-Alanine <=> AMP + Diphosphate + Pantothenate (R02473, EC 6.3.2.1). Catalysed by pantoate--beta-alanine ligase: Apre_0117.

Reaction sequence 7 (genes listed for only part of it):
Step 1: D-Glucose 1-phosphate <=> ADP-glucose. ATP + D-Glucose 1-phosphate <=> Diphosphate + ADP-glucose (R00948, EC 2.7.7.27). Catalysed by glucose-1-phosphate adenylyltransferase: Apre_0868, Apre_0869.
Step 2: ADP-glucose <=> Amylose. ADP-glucose + Amylose <=> ADP + Amylose (R02421, EC 2.4.1.21). Catalysed by starch synthase: Apre_0870.
Step 3: Amylose <=> Starch (R02110, EC 2.4.1.18). Catalysed by 1,4-alpha-glucan branching enzyme: Apre_0205, Apre_0788, Apre_1280.
Step 4: Starch <=> Maltodextrin. Reaction R11261. No gene is listed for this step.
Step 5: Maltodextrin <=> 1-alpha-D-[(1->4)-alpha-D-Glucosyl](n-1)-alpha-D-glucopyranoside. Reaction R01824. No gene is listed for this step.
Step 6: 1-alpha-D-[(1->4)-alpha-D-Glucosyl](n-1)-alpha-D-glucopyranoside <=> alpha,alpha-Trehalose. Reaction R11256. No gene is listed for this step.

Further reactions:
Acetyl-CoA <=> Acetoacetyl-CoA. 2 Acetyl-CoA <=> CoA + Acetoacetyl-CoA (R00238, EC 2.3.1.9). Catalysed by acetyl-CoA C-acetyltransferase: Apre_1351.
2-Phosphoglycolate <=> Glycolate. 2-Phosphoglycolate + H2O <=> Glycolate + Orthophosphate (R01334, EC 3.1.3.18). Catalysed by phosphoglycolate phosphatase: Apre_0156, Apre_1157.
Hydrogen peroxide <=> Oxygen. 2 Hydrogen peroxide <=> Oxygen + 2 H2O (R00009, EC 1.11.1.6). Catalysed by catalase: Apre_0546.
Glycine <=> L-Serine. 5,10-Methylenetetrahydrofolate + Glycine + H2O <=> Tetrahydrofolate + L-Serine (R00945, EC 2.1.2.1). Catalysed by glycine hydroxymethyltransferase: Apre_0915.
D-Fructose 6-phosphate <=> D-Mannose 6-phosphate. D-Mannose 6-phosphate <=> D-Fructose 6-phosphate (R00772, EC 5.3.1.8). Catalysed by mannose-6-phosphate isomerase: Apre_0141.
Anthraniloyl-CoA <=> 2-Methylquinolin-4-ol. Anthraniloyl-CoA + 2 Malonyl-CoA <=> 2-Methylquinolin-4-ol + 3 CO2 + 3 CoA (R12049, EC 2.3.1.-). Catalysed by acyl carrier protein: Apre_0658.
L-Methionine <=> S-Adenosyl-L-methionine. Orthophosphate + Diphosphate + S-Adenosyl-L-methionine <=> ATP + L-Methionine + H2O (R00177, EC 2.5.1.6). Catalysed by S-adenosylmethionine synthetase: Apre_0177.
Acetyl-CoA + Oxaloacetate <=> Citrate. Citrate + CoA <=> Acetyl-CoA + H2O + Oxaloacetate (R00351, EC 2.3.3.5). Catalysed by 2-methylcitrate synthase: Apre_1100.
Citrate <=> cis-Aconitate. Citrate <=> cis-Aconitate + H2O (R01325, EC 4.2.1.3). Catalysed by aconitate hydratase A / 2-methylisocitrate dehydratase: Apre_1102.
cis-Aconitate <=> Isocitrate. Isocitrate <=> cis-Aconitate + H2O (R01900, EC 4.2.1.3). Catalysed by aconitate hydratase A / 2-methylisocitrate dehydratase: Apre_1102.
dTDP-4-dehydro-beta-L-rhamnose <=> dTDP-L-rhamnose. dTDP-L-rhamnose + NADP+ <=> dTDP-4-dehydro-beta-L-rhamnose + NADPH + H+ (R02777, EC 1.1.1.133). Catalysed by dTDP-4-dehydrorhamnose reductase: Apre_0509.
L-Glutamate + L-Cysteine => gamma-L-Glutamyl-L-cysteine. ATP + L-Glutamate + L-Cysteine <=> ADP + Orthophosphate + gamma-L-Glutamyl-L-cysteine (R00894, EC 6.3.2.2). Catalysed by glutamate---cysteine ligase: Apre_0135.
trans,trans-Farnesyl diphosphate <=> di-trans,poly-cis-Undecaprenyl diphosphate. trans,trans-Farnesyl diphosphate + 8 Isopentenyl diphosphate <=> di-trans,poly-cis-Undecaprenyl diphosphate + 8 Diphosphate (R06447, EC 2.5.1.31). Catalysed by undecaprenyl diphosphate synthase: Apre_0594.
Acetaldehyde <=> Acetate. Acetaldehyde + NAD+ + H2O <=> Acetate + NADH + H+ (R00710, EC 1.2.1.3). Catalysed by aldehyde dehydrogenase (NAD+): Apre_0503, Apre_1153, Apre_1244.
cis-beta-D-Glucosyl-2-hydroxycinnamate <=> cis-2-Hydroxycinnamate. cis-beta-D-Glucosyl-2-hydroxycinnamate + H2O <=> cis-2-Hydroxycinnamate + D-Glucose (R04998, EC 3.2.1.21). Catalysed by beta-glucosidase: Apre_1591.
Malonyl-CoA <=> Dodecanoyl-[acyl-carrier protein]. Malonyl-CoA + Acetyl-CoA <=> Dodecanoyl-[acyl-carrier protein] (R11671). Catalysed by 3-oxoacyl-[acyl-carrier protein] reductase: Apre_0544.
Phosphoenolpyruvate + Glycerone <=> Pyruvate + Glycerone phosphate (R01012, EC 2.7.1.121). Catalysed by phosphoenolpyruvate---glycerone phosphotransferase subunit DhaK: Apre_1080.
Pyruvate <=> Phosphoenolpyruvate. ATP + Pyruvate <=> ADP + Phosphoenolpyruvate (R00200, EC 2.7.1.40). Catalysed by pyruvate kinase: Apre_0677.
Pyruvate <=> Acetyl-CoA. 2 Reduced ferredoxin + Acetyl-CoA + CO2 + 2 H+ <=> 2 Oxidized ferredoxin + Pyruvate + CoA (R01196, EC 1.2.7.1). Catalysed by pyruvate-ferredoxin/flavodoxin oxidoreductase: Apre_1042, Apre_1063.
Dimethylallyl diphosphate <=> tRNA containing 6-isopentenyladenosine. Dimethylallyl diphosphate + tRNA adenine <=> Diphosphate + tRNA containing 6-isopentenyladenosine (R01122, EC 2.5.1.75). Catalysed by tRNA dimethylallyltransferase: Apre_0950.
Dimethylallyl diphosphate <=> 1-Hydroxy-2-methyl-2-butenyl 4-diphosphate. Dimethylallyl diphosphate + 2 Oxidized ferredoxin + H2O <=> 1-Hydroxy-2-methyl-2-butenyl 4-diphosphate + 2 Reduced ferredoxin + 2 H+ (R08210, EC 1.17.7.4). Catalysed by 4-hydroxy-3-methylbut-2-en-1-yl diphosphate reductase: Apre_1019.
L-Glutamate <=> 2-Oxoglutarate. 2 L-Glutamate + NADP+ <=> L-Glutamine + 2-Oxoglutarate + NADPH + H+ (R00114, EC 1.4.1.13). Catalysed by glutamate synthase (NADPH) small chain: Apre_0550.
3-Phospho-D-glycerate <=> 3-Phospho-D-glyceroyl phosphate. ATP + 3-Phospho-D-glycerate <=> ADP + 3-Phospho-D-glyceroyl phosphate (R01512, EC 2.7.2.3). Catalysed by phosphoglycerate kinase: Apre_0766.
L-Serine <=> Pyruvate. L-Serine <=> Pyruvate + Ammonia (R00220, EC 4.3.1.17, 4.3.1.19). Catalysed by L-serine dehydratase: Apre_0097, Apre_0098; threonine dehydratase: Apre_1062.
L-Cystathionine <=> L-Homocysteine. L-Cystathionine + H2O <=> L-Homocysteine + Ammonia + Pyruvate (R01286, EC 4.4.1.13). Catalysed by cysteine-S-conjugate beta-lyase: Apre_1624.
D-Glycerate <=> 2-Phospho-D-glycerate. D-Glycerate + ATP <=> 2-Phospho-D-glycerate + ADP (R08572, EC 2.7.1.165). Catalysed by glycerate 2-kinase: Apre_0055.
2-Phospho-D-glycerate <=> Phosphoenolpyruvate. 2-Phospho-D-glycerate <=> Phosphoenolpyruvate + H2O (R00658, EC 4.2.1.11). Catalysed by enolase 1/2/3: Apre_0768.
2-Phospho-D-glycerate <=> 3-Phospho-D-glycerate (R01518, EC 5.4.2.11). Catalysed by 2,3-bisphosphoglycerate-dependent phosphoglycerate mutase: Apre_0179.
Ammonia <=> Carbamoyl phosphate. ATP + Ammonia + HCO3- <=> ADP + Carbamoyl phosphate + H2O (R00150, EC 2.7.2.2). Catalysed by carbamate kinase: Apre_0029, Apre_1429.
Ammonia <=> L-Glutamine. L-Glutamine + H2O <=> L-Glutamate + Ammonia (R00256, EC 3.5.1.2). Catalysed by glutaminase: Apre_0305.
ATP + Glycerol <=> ADP + sn-Glycerol 3-phosphate (R00847, EC 2.7.1.30). Catalysed by glycerol kinase: Apre_1491.
Links D-Glyceraldehyde and D-Glycerate. D-Glyceraldehyde + NAD+ + H2O <=> D-Glycerate + NADH + H+ (R01752, EC 1.2.1.3). Catalysed by aldehyde dehydrogenase (NAD+): Apre_0503, Apre_1153, Apre_1244.
Phosphatidate <=> CDP-diacylglycerol. CTP + Phosphatidate <=> Diphosphate + CDP-diacylglycerol (R01799, EC 2.7.7.41). Catalysed by phosphatidate cytidylyltransferase: Apre_0595.
Phosphatidate <=> 1-Acyl-sn-glycerol 3-phosphate. Phosphatidate + CoA <=> 1-Acyl-sn-glycerol 3-phosphate + Acyl-CoA (R02241, EC 2.3.1.51). Catalysed by 1-acyl-sn-glycerol-3-phosphate acyltransferase: Apre_1020.
1,2-Diacyl-sn-glycerol <=> Phosphatidate. ATP + 1,2-Diacyl-sn-glycerol <=> ADP + Phosphatidate (R02240, EC 2.7.1.107). Catalysed by diacylglycerol kinase (ATP): Apre_0330.
sn-Glycerol 3-phosphate <=> Glycerone phosphate. sn-Glycerol 3-phosphate + NAD+ <=> Glycerone phosphate + NADH + H+ (R00842, EC 1.1.1.94). Catalysed by glycerol-3-phosphate dehydrogenase (NAD(P)+): Apre_0918.
sn-Glycerol 3-phosphate <=> Glycerone phosphate. sn-Glycerol 3-phosphate + NADP+ <=> Glycerone phosphate + NADPH + H+ (R00844, EC 1.1.1.94). Catalysed by glycerol-3-phosphate dehydrogenase (NAD(P)+): Apre_0918.
sn-Glycerol 3-phosphate <=> Glycerone phosphate. sn-Glycerol 3-phosphate + FAD <=> Glycerone phosphate + FADH2 (R00848, EC 1.1.5.3). Catalysed by glycerol-3-phosphate dehydrogenase: Apre_0293, Apre_1490.
sn-Glycerol 3-phosphate <=> 1-Acyl-sn-glycerol 3-phosphate. Acyl phosphate + sn-Glycerol 3-phosphate <=> 1-Acyl-sn-glycerol 3-phosphate + Orthophosphate (R12241, EC 2.3.1.275). Catalysed by acyl phosphate:glycerol-3-phosphate acyltransferase: Apre_0917.
D-Ribulose 5-phosphate <=> D-Xylulose 5-phosphate (R01529, EC 5.1.3.1). Catalysed by ribulose-phosphate 3-epimerase: Apre_0669.
D-Fructose 6-phosphate <=> D-Fructose 1,6-bisphosphate. ATP + D-Fructose 6-phosphate <=> ADP + D-Fructose 1,6-bisphosphate (R00756, EC 2.7.1.11). Catalysed by 6-phosphofructokinase 1: Apre_0676; ATP-dependent phosphofructokinase / diphosphate-dependent phosphofructokinase: Apre_1588.
D-Fructose 1,6-bisphosphate <=> Glycerone phosphate + D-Glyceraldehyde 3-phosphate (R01068, EC 4.1.2.13). Catalysed by fructose-bisphosphate aldolase, class II: Apre_0749.
D-Glyceraldehyde 3-phosphate <=> Glycerone phosphate (R01015, EC 5.3.1.1). Catalysed by triosephosphate isomerase (TIM): Apre_0767.
D-Glyceraldehyde 3-phosphate <=> 3-Phospho-D-glyceroyl phosphate. D-Glyceraldehyde 3-phosphate + Orthophosphate + NAD+ <=> 3-Phospho-D-glyceroyl phosphate + NADH + H+ (R01061, EC 1.2.1.12). Catalysed by glyceraldehyde 3-phosphate dehydrogenase (phosphorylating): Apre_0765.
D-Glyceraldehyde 3-phosphate + D-Fructose 6-phosphate <=> D-Erythrose 4-phosphate + D-Xylulose 5-phosphate. D-Fructose 6-phosphate + D-Glyceraldehyde 3-phosphate <=> D-Erythrose 4-phosphate + D-Xylulose 5-phosphate (R01067, EC 2.2.1.1). Catalysed by transketolase: Apre_1616.
D-Glyceraldehyde 3-phosphate + Sedoheptulose 7-phosphate <=> D-Xylulose 5-phosphate + D-Ribose 5-phosphate. Sedoheptulose 7-phosphate + D-Glyceraldehyde 3-phosphate <=> D-Ribose 5-phosphate + D-Xylulose 5-phosphate (R01641, EC 2.2.1.1). Catalysed by transketolase: Apre_1616.
D-Ribose 5-phosphate <=> 5-Phospho-alpha-D-ribose 1-diphosphate. ATP + D-Ribose 5-phosphate <=> AMP + 5-Phospho-alpha-D-ribose 1-diphosphate (R01049, EC 2.7.6.1). Catalysed by ribose-phosphate pyrophosphokinase: Apre_0969.
D-Ribose 5-phosphate <=> D-Ribulose 5-phosphate (R01056, EC 5.3.1.6). Catalysed by ribose 5-phosphate isomerase B: Apre_0972.
D-Glyceraldehyde 3-phosphate + Sedoheptulose 7-phosphate <=> D-Erythrose 4-phosphate + D-Fructose 6-phosphate. Sedoheptulose 7-phosphate + D-Glyceraldehyde 3-phosphate <=> D-Erythrose 4-phosphate + D-Fructose 6-phosphate (R08575, EC 2.2.1.2). Catalysed by transaldolase: Apre_1617.
D-Fructose 6-phosphate <=> D-Fructose 1,6-bisphosphate. D-Fructose 1,6-bisphosphate + H2O <=> D-Fructose 6-phosphate + Orthophosphate (R00762, EC 3.1.3.11). Catalysed by fructose-1,6-bisphosphatase III: Apre_0443.
D-Fructose 6-phosphate <=> D-Fructose 1,6-bisphosphate. Diphosphate + D-Fructose 6-phosphate <=> Orthophosphate + D-Fructose 1,6-bisphosphate (R00764, EC 2.7.1.90). Catalysed by ATP-dependent phosphofructokinase / diphosphate-dependent phosphofructokinase: Apre_1588.
L-Arginine <=> L-Citrulline. L-Arginine + H2O <=> L-Citrulline + Ammonia (R00552, EC 3.5.3.6). Catalysed by arginine deiminase: Apre_0258.
L-Arginine <=> Agmatine. L-Arginine <=> Agmatine + CO2 (R00566, EC 4.1.1.19). Catalysed by arginine decarboxylase: Apre_1006.
Isocitrate <=> 2-Oxoglutarate. Isocitrate + NAD+ <=> 2-Oxoglutarate + CO2 + NADH + H+ (R00709, EC 1.1.1.41). Catalysed by isocitrate dehydrogenase (NAD+): Apre_1101.
(S)-Malate <=> Fumarate. (S)-Malate <=> Fumarate + H2O (R01082, EC 4.2.1.2). Catalysed by fumarate hydratase, class II: Apre_0093.
D-Glucose 1-phosphate <=> alpha-D-Glucose 6-phosphate (R00959, EC 5.4.2.2). Catalysed by phosphoglucomutase: Apre_0873.
alpha-D-Glucose 6-phosphate <=> beta-D-Glucose 6-phosphate (R02739, EC 5.3.1.9). Catalysed by glucose-6-phosphate isomerase: Apre_1658.
alpha-D-Glucose 6-phosphate <=> beta-D-Fructose 6-phosphate (R02740, EC 5.3.1.9). Catalysed by glucose-6-phosphate isomerase: Apre_1658.
alpha-D-Glucose 6-phosphate <=> D-Fructose 6-phosphate (R13199, EC 5.3.1.9). Catalysed by glucose-6-phosphate isomerase: Apre_1658.
D-Glucose 1-phosphate <=> D-Glucose 6-phosphate (R08639, EC 5.4.2.2). Catalysed by phosphoglucomutase: Apre_0873.
D-Glucose 6-phosphate <=> D-Glucose. ATP + D-Glucose <=> ADP + D-Glucose 6-phosphate (R00299, EC 2.7.1.2). Catalysed by glucokinase: Apre_0894.
D-Glucose 6-phosphate <=> D-Fructose 6-phosphate (R00771, EC 5.3.1.9). Catalysed by glucose-6-phosphate isomerase: Apre_1658.
Starch <=> D-Glucose 1-phosphate. Starch + Orthophosphate <=> Amylose + D-Glucose 1-phosphate (R02111, EC 2.4.1.1). Catalysed by glycogen phosphorylase: Apre_0414, Apre_0871; 4-alpha-glucanotransferase: Apre_0413; pullulanase: Apre_0872.
Starch <=> Maltose + Dextrin. Starch <=> Dextrin + Maltose (R02112, EC 3.2.1.1). Catalysed by alpha-amylase: Apre_1537.
Maltodextrin <=> Maltose. Maltodextrin + H2O <=> Maltose (R11262, EC 3.2.1.1). Catalysed by alpha-amylase: Apre_1537.
L-Homoserine <=> O-Succinyl-L-homoserine. Succinyl-CoA + L-Homoserine <=> CoA + O-Succinyl-L-homoserine (R01777, EC 2.3.1.46). Catalysed by homoserine O-succinyltransferase/O-acetyltransferase: Apre_0280.
L-Threonine <=> Glycine. L-Threonine <=> Glycine + Acetaldehyde (R00751, EC 4.1.2.48). Catalysed by threonine aldolase: Apre_0300.
L-Threonine <=> 2-Oxobutanoate. L-Threonine <=> 2-Oxobutanoate + Ammonia (R00996, EC 4.3.1.19). Catalysed by threonine dehydratase: Apre_1062.
Aminofructose 6-phosphate <=> Iminoerythrose 4-phosphate. Aminofructose 6-phosphate + D-Ribose 5-phosphate <=> Iminoerythrose 4-phosphate + Sedoheptulose 7-phosphate (R06590, EC 2.2.1.1). Catalysed by transketolase: Apre_1616.
AMP <=> ADP. ATP + AMP <=> 2 ADP (R00127, EC 2.7.4.3). Catalysed by adenylate kinase: Apre_1553.
IMP <=> 1-(5'-Phosphoribosyl)-5-formamido-4-imidazolecarboxamide. IMP + H2O <=> 1-(5'-Phosphoribosyl)-5-formamido-4-imidazolecarboxamide (R01127, EC 3.5.4.10). Catalysed by phosphoribosylaminoimidazolecarboxamide formyltransferase / IMP cyclohydrolase: Apre_1108.
IMP <=> Xanthosine 5'-phosphate. IMP + NAD+ + H2O <=> Xanthosine 5'-phosphate + NADH + H+ (R01130, EC 1.1.1.205). Catalysed by IMP dehydrogenase: Apre_1106.
Xanthosine 5'-phosphate <=> Xanthine. Xanthosine 5'-phosphate + Diphosphate <=> Xanthine + 5-Phospho-alpha-D-ribose 1-diphosphate (R02142, EC 2.4.2.22, 2.4.2.8). Catalysed by hypoxanthine phosphoribosyltransferase: Apre_0623; xanthine phosphoribosyltransferase: Apre_0380.
Xanthosine <=> Xanthine. Xanthosine + Orthophosphate <=> Xanthine + alpha-D-Ribose 1-phosphate (R02297, EC 2.4.2.1). Catalysed by purine-nucleoside phosphorylase: Apre_0971.
L-Asparagine <=> L-Aspartate. ATP + L-Aspartate + Ammonia <=> AMP + Diphosphate + L-Asparagine (R00483, EC 6.3.1.1). Catalysed by aspartate--ammonia ligase: Apre_1444.
(S)-Lactate <=> Pyruvate. (S)-Lactate + NAD+ <=> Pyruvate + NADH + H+ (R00703, EC 1.1.1.27). Catalysed by L-lactate dehydrogenase: Apre_1065, Apre_1232.
5-Phosphoribosylamine <=> 5-Phospho-alpha-D-ribose 1-diphosphate. 5-Phosphoribosylamine + Diphosphate + L-Glutamate <=> L-Glutamine + 5-Phospho-alpha-D-ribose 1-diphosphate + H2O (R01072, EC 2.4.2.14). Catalysed by amidophosphoribosyltransferase: Apre_1110.
Butanoyl-CoA <=> Crotonoyl-CoA. Butanoyl-CoA + FAD <=> FADH2 + Crotonoyl-CoA (R01175, EC 1.3.8.1). Catalysed by butyryl-CoA dehydrogenase: Apre_1356.
beta-D-Glucose <=> beta-D-Glucose 6-phosphate. ATP + beta-D-Glucose <=> ADP + beta-D-Glucose 6-phosphate (R01600, EC 2.7.1.2). Catalysed by glucokinase: Apre_0894.
alpha-D-Glucose <=> alpha-D-Glucose 6-phosphate. ATP + alpha-D-Glucose <=> ADP + alpha-D-Glucose 6-phosphate (R01786, EC 2.7.1.2). Catalysed by glucokinase: Apre_0894.
(S)-3-Hydroxybutanoyl-CoA <=> Acetoacetyl-CoA. (S)-3-Hydroxybutanoyl-CoA + NAD+ <=> Acetoacetyl-CoA + NADH + H+ (R01975, EC 1.1.1.35). Catalysed by 3-hydroxyacyl-CoA dehydrogenase: Apre_1169, Apre_1176.
Prunasin <=> Mandelonitrile. Prunasin + H2O <=> Mandelonitrile + D-Glucose (R02558, EC 3.2.1.21). Catalysed by beta-glucosidase: Apre_1591.
Prunasin <=> Amygdalin. Prunasin + D-Glucose <=> Amygdalin + H2O (R02985, EC 3.2.1.21). Catalysed by beta-glucosidase: Apre_1591.
(S)-3-Hydroxybutanoyl-CoA <=> Crotonoyl-CoA. (S)-3-Hydroxybutanoyl-CoA <=> Crotonoyl-CoA + H2O (R03026, EC 4.2.1.150). Catalysed by short-chain-enoyl-CoA hydratase: Apre_1353.
(S)-2-Methylbutanoyl-CoA <=> 2-Methylbut-2-enoyl-CoA. (S)-2-Methylbutanoyl-CoA + Acceptor <=> 2-Methylbut-2-enoyl-CoA + Reduced acceptor (R03172, EC 1.3.8.1). Catalysed by butyryl-CoA dehydrogenase: Apre_1356.
5'-Phosphoribosylglycinamide <=> 5'-Phosphoribosyl-N-formylglycinamide. 10-Formyltetrahydrofolate + 5'-Phosphoribosylglycinamide <=> Tetrahydrofolate + 5'-Phosphoribosyl-N-formylglycinamide (R04325, EC 2.1.2.2). Catalysed by phosphoribosylglycinamide formyltransferase 1: Apre_1109.
5'-Phosphoribosyl-N-formylglycinamide <=> 2-(Formamido)-N1-(5'-phosphoribosyl)acetamidine. ATP + 5'-Phosphoribosyl-N-formylglycinamide + L-Glutamine + H2O <=> ADP + Orthophosphate + 2-(Formamido)-N1-(5'-phosphoribosyl)acetamidine + L-Glutamate (R04463, EC 6.3.5.3). Catalysed by phosphoribosylformylglycinamidine synthase: Apre_1107.
2-(Formamido)-N1-(5'-phosphoribosyl)acetamidine <=> Aminoimidazole ribotide. ATP + 2-(Formamido)-N1-(5'-phosphoribosyl)acetamidine <=> ADP + Orthophosphate + Aminoimidazole ribotide (R04208, EC 6.3.3.1). Catalysed by phosphoribosylformylglycinamidine cyclo-ligase: Apre_1104.
5-Carboxyamino-1-(5-phospho-D-ribosyl)imidazole <=> 1-(5-Phospho-D-ribosyl)-5-amino-4-imidazolecarboxylate (R07405, EC 5.4.99.18). Catalysed by 5-(carboxyamino)imidazole ribonucleotide mutase: Apre_1105.
1-(5-Phospho-D-ribosyl)-5-amino-4-imidazolecarboxylate <=> 1-(5'-Phosphoribosyl)-5-amino-4-(N-succinocarboxamide)-imidazole. ATP + 1-(5-Phospho-D-ribosyl)-5-amino-4-imidazolecarboxylate + L-Aspartate <=> ADP + Orthophosphate + 1-(5'-Phosphoribosyl)-5-amino-4-(N-succinocarboxamide)-imidazole (R04591, EC 6.3.2.6). Catalysed by phosphoribosylaminoimidazole-succinocarboxamide synthase: Apre_1103.
1-(5'-Phosphoribosyl)-5-amino-4-imidazolecarboxamide <=> 1-(5'-Phosphoribosyl)-5-formamido-4-imidazolecarboxamide. 10-Formyltetrahydrofolate + 1-(5'-Phosphoribosyl)-5-amino-4-imidazolecarboxamide <=> Tetrahydrofolate + 1-(5'-Phosphoribosyl)-5-formamido-4-imidazolecarboxamide (R04560, EC 2.1.2.3). Catalysed by phosphoribosylaminoimidazolecarboxamide formyltransferase / IMP cyclohydrolase: Apre_1108.
(2S,3S)-3-Hydroxy-2-methylbutanoyl-CoA <=> 2-Methylacetoacetyl-CoA. (2S,3S)-3-Hydroxy-2-methylbutanoyl-CoA + NAD+ <=> 2-Methylacetoacetyl-CoA + NADH + H+ (R04203, EC 1.1.1.35). Catalysed by 3-hydroxyacyl-CoA dehydrogenase: Apre_1169, Apre_1176.
D-Fructose <=> D-Fructose 6-phosphate. ATP + D-Fructose <=> ADP + D-Fructose 6-phosphate (R00760, EC 2.7.1.4). Catalysed by fructokinase: Apre_0154.
Sucrose <=> D-Fructose. Sucrose + H2O <=> D-Fructose + D-Glucose (R00801, EC 3.2.1.26). Catalysed by beta-fructofuranosidase: Apre_0794.
Sinigrin-6-phosphate + H2O <=> Allyl isothiocyanate + Sulfate + D-Glucose 6-phosphate (R13792, EC 3.2.1.86). Catalysed by 6-phospho-beta-glucosidase: Apre_0153, Apre_1584.

Other genes on the map:
Apre_1243: pyruvate, phosphate dikinase [K01006; EC 2.7.9.1]
Apre_0657: fatty acid/phospholipid synthesis protein PlsX [K03621; EC 2.3.1.274]
Apre_0025: conserved hypothetical protein [K28013; EC 4.3.1.12]
Apre_0026: conserved hypothetical protein [K28013; EC 4.3.1.12]

Name of this pathway: Biosynthesis of secondary metabolites - Anaerococcus prevotii
KEGG pathway apr01110
Class: Pathway map

Modules complete in this genome:
Cysteine biosynthesis, serine => cysteine (M00021)
C10-C20 isoprenoid biosynthesis, bacteria (M00364)
